One subsystem of eco_can_v1 (matthewmoore1/Limonene-Project), a genome-scale metabolic model of Escherichia coli str. K-12 substr. MG1655: 22 reactions and 33 genes.
The model file names no subsystems; reactions are grouped by the subsystem or pathway that their identifiers have in BiGG, VMH, KEGG or MetaCyc, so a group may be only a fragment of its pathway.

1. enolase, EC 4.2.1.11
   D-Glycerate 2-phosphate <=> H2O + Phosphoenolpyruvate  (cytoplasm)
   Genes: eno

2. pyruvate kinase, EC 2.7.1.40
   ADP + H+ + Phosphoenolpyruvate => ATP + Pyruvate  (cytoplasm)
   Genes: pykA or pykF

3. pyruvate dehydrogenase, EC 1.2.1, 1.2.1.51, 1.2.4.1
   CoA + NAD+ + Pyruvate => Acetyl-CoA + CO2 + NADH  (cytoplasm)
   Genes: aceE and aceF and lpd

4. phosphoenolpyruvate synthase, EC 2.7.9.2
   ATP + H2O + Pyruvate => AMP + 2 H+ + Phosphoenolpyruvate + Phosphate  (cytoplasm)
   Genes: ppsA

5. Glucose-1-phosphatase, EC 3.1.3.10
   D-Glucose 1-phosphate + H2O => D-Glucose + Phosphate  (periplasm)
   Genes: agp

6. phosphoglycerate mutase, EC 5.4.2.1, 5.4.2.11, 5.4.2.12
   D-Glycerate 2-phosphate <=> 3-Phospho-D-glycerate  (cytoplasm)
   Genes: gpmM or ytjC or gpmA

7. phosphoglycerate kinase, EC 2.7.2.3
   3-Phospho-D-glycerate + ATP <=> 3-Phospho-D-glyceroyl phosphate + ADP  (cytoplasm)
   Genes: pgk

8. glyceraldehyde-3-phosphate dehydrogenase, EC 1.2.1.12, 1.2.1.59
   Glyceraldehyde 3-phosphate + NAD+ + Phosphate <=> 3-Phospho-D-glyceroyl phosphate + H+ + NADH  (cytoplasm)
   Genes: gapA

9. fructose 6-phosphate aldolase, EC 4.1.2
   D-Fructose 6-phosphate <=> Dihydroxyacetone + Glyceraldehyde 3-phosphate  (cytoplasm)
   Genes: fsaA or fsaB

10. fructose-bisphosphate aldolase, EC 4.1.2.13
   D-Fructose 1,6-bisphosphate <=> Dihydroxyacetone phosphate + Glyceraldehyde 3-phosphate  (cytoplasm)
   Genes: fbaB or ydjI or fbaA

11. triose-phosphate isomerase, EC 5.3.1.1
   Dihydroxyacetone phosphate <=> Glyceraldehyde 3-phosphate  (cytoplasm)
   Genes: tpiA

12. fructose-bisphosphatase, EC 3.1.3.11
   D-Fructose 1,6-bisphosphate + H2O => D-Fructose 6-phosphate + Phosphate  (cytoplasm)
   Genes: glpX or fbp or yggF

13. phosphofructokinase, EC 2.7.1.11
   ATP + D-Fructose 6-phosphate => ADP + D-Fructose 1,6-bisphosphate + H+  (cytoplasm)
   Genes: pfkA or pfkB

14. glucose-6-phosphate isomerase, EC 5.3.1.9
   D-Glucose 6-phosphate <=> D-Fructose 6-phosphate  (cytoplasm)
   Genes: pgi

15. glucose-6-phosphate phosphatase, EC 3.1.3.58, 3.1.3.9
   D-Glucose 6-phosphate + H2O => D-Glucose + Phosphate  (cytoplasm)
   Genes: ybiV

16. hexokinase (D-glucose:ATP), EC 2.7.1.1, 2.7.1.2
   ATP + D-Glucose => ADP + D-Glucose 6-phosphate + H+  (cytoplasm)
   Genes: glk

17. 1,4-alpha-glucan branching enzyme (glycogen -> bglycogen), EC 2.4.1.18
   Glycogen => branching glycogen  (cytoplasm)
   Genes: glgB

18. glycogen phosphorylase, EC 2.4.1.1
   branching glycogen + Phosphate => D-Glucose 1-phosphate  (cytoplasm)
   Genes: malP or glgP

19. glucose-1-phosphate adenylyltransferase, EC 2.7.7.27
   ATP + D-Glucose 1-phosphate + H+ => ADPglucose + Diphosphate  (cytoplasm)
   Genes: glgC

20. glycogen synthase (ADPGlc), EC 2.4.1.21
   ADPglucose => ADP + Glycogen + H+  (cytoplasm)
   Genes: glgA

21. glycogen phosphorylase
   Glycogen + Phosphate => D-Glucose 1-phosphate  (cytoplasm)
   Genes: glgP or malP

22. glycogen debranching enzyme (bglycogen -> glycogen), EC 2.4.1.18
   branching glycogen => Glycogen  (cytoplasm)
   Genes: glgX

Genes: eno, fsaA, fsaB, fbaB, ydjI, fbaA, glpX, fbp, yggF, agp, ybiV, gapA, glgB, glgP, malP, glgA, glgX, glgC, glk, aceE, aceF, lpd, pfkA, pfkB, pgi, pgk, gpmM, ytjC, gpmA, ppsA, pykA, pykF, tpiA

Subsystem: Glycolysis / Gluconeogenesis